Transport in Mycobacterium tuberculosis H37Rv
Subsystem of GSMNTB1_1 (Braden-Griebel/mycogeneexplorer), a genome-scale metabolic model of Mycobacterium tuberculosis H37Rv. It holds 25 reactions and 34 genes.
The model file names no subsystems; reactions are grouped by the subsystem or pathway that their identifiers have in BiGG, VMH, KEGG or MetaCyc, so a group may be only a fragment of its pathway.

- 2 SAM + UROPORPHYRINOGEN_III => 2 SAH + PRECORIN [2]. R440, encoded by cysG or hemD.
- SAM + PRECORIN [2] => SAH + PRECORIN_3A. R441, encoded by cobIJ.
- SAM + PRECORIN_4B => SAH + PRECORIN [5]. R444, encoded by cobM.
- SAM + PRECORIN [5] => AC + SAH + PRECORIN_6X. R445, no gene assigned.
- ATP + Adenosyl cobinamide => ADP + ADENOSYLCOBINIMIDE [P]. R455, encoded by cobU.
- GTP + ADENOSYLCOBINIMIDE [P] => PPi + ADENOSYLCOBINAMIDE_GDP. R456, no gene assigned.
- ADENOSYLCOBINAMIDE_GDP => COB [compartment I] + GMP. R457, encoded by cobS.
- MTHF + HCYS + 0.002 COB [compartment I] => THF + MET + 0.001 COB_II. R243, encoded by metH.
- NADH + COB_II <=> NAD + COB [compartment I]. R458, no gene assigned.
- THF + MET + 0.002 COB [compartment I] => MTHF + HCYS + 0.001 COB_II. R244, encoded by metH.
- ADOCBL => 2 H + PI + COB [compartment I]. R457c, no gene assigned.
- GTP => PPi + PRECURSOR [Z]. R461, encoded by moaA1 and moeB2 and moaC1.
- MOAD_COSH + PRECURSOR [Z] => MOAD_COOH + MOLYBDOPTERIN. R462, encoded by moaE1 or moaE2 and Rv3322c.
- LPPG + FO => GMP + F420 [0]. R478, encoded by fbiA and fbiB.
- 5 ATP + 5 GLU + F420 [0] => F420. R479, encoded by fbiA and Rv3263.
- MYCOTHIOL + ELECTROPHILE [compartment X] => H2X + MYCOTHIOL_S_CONJUGATE. R484, no gene assigned.
- TRE6P + C78MYCOLATE_PP => PPM + TREHALOSEMONOMYCOLATE [P]. R641, encoded by Rv1288 or Rv0519c or Rv0774c.
- TREHALOSEMONOMYCOLATE [P] => PI + TREHALOSEMONOMYCOLATE_40_CY_41. R642, encoded by Rv3400 or otsB1.
- NADPH + PHTHIODIOLONE [A] => NADP + PTT. R652, encoded by Rv2951c.
- 2 SMMALONYLCOA + 3 MALCOA + PHPAA_COA => 5 CO2 + 5 COA + PHENOLPHTHIODIOLONE [A]. R656, encoded by ppsA and ppsB and ppsC and ppsD and ppsE and fadD26 and fadD28 and pks7.
- NADPH + PHENOLPHTHIODIOLONE [A] => NADP + PPTT. R657, encoded by Rv2951c.
- SAM + PHDIMRHAM2 => SAH + MYCOSIDE [B]. R663, encoded by Rv2959c.
- TRE + PAPS => PAP + TRE [compartment S]. R668, encoded by Rv3529c or Rv1373 or Rv2267c.
- 0.333 HEXADECANOYL_COA + 0.333 OCTADECANOYL_COA + 0.333 EICOSANOYL_COA + TRE [compartment S] => ACYL_TRE_S_COA. R669, no gene assigned.
- 0.325 PTHIOCERANOYL_COA + 0.325 HYDROXYPHTHIOCERANOYL_COA + 0.325 SL1278_WALL => 0.65 COA + SL [1]. SL 1, no gene assigned.

Genes: metH, cysG, hemD, cobIJ, cobM, cobU, cobS, moaA1, moeB2, moaC1, moaE1, moaE2, Rv3322c, fbiA, fbiB, Rv3263, Rv1288, Rv0519c, Rv0774c, Rv3400, otsB1, Rv2951c, ppsA, ppsB, ppsC, ppsD, ppsE, fadD26, fadD28, pks7, Rv2959c, Rv3529c, Rv1373, Rv2267c